GCA_900106755.1 (dienerlab/2026_strain_course): crotonyl-CoA/ethylmalonyl-CoA/hydroxybutyryl-CoA cycle (engineered)
Organism: an organism or community that the file does not name
7 reactions and 2 genes.

1. (R)-Methylmalonyl-CoA CoA-carbonylmutase (rxn00602_c0), EC 5.4.99.2
   L-methylmalonyl-CoA <=> Succinyl-CoA  (cytosol)
   Genes: FNNN01000026_1_30

2. Methylmalonyl-CoA epimerase (rxn01996_c0), EC 5.1.99.1
   L-methylmalonyl-CoA <=> D-methylmalonyl-CoA  (cytosol)

3. acyl-CoA oxidase (octadecanoyl-CoA), peroxisomal (rxn09475_c0), EC 1.3.3.6
   H+ + O2 + strcoa => H2O2 + (2E)-Octadecenoyl-CoA  (cytosol)
   Genes: FNNN01000041_1_5

4. acyl-CoA oxidase (hexadecanoyl-CoA), peroxisomal (rxn09476_c0), EC 1.3.3.6
   O2 + Palmitoyl-CoA => H2O2 + (2E)-Hexadecenoyl-CoA  (cytosol)
   Genes: FNNN01000041_1_5

5. acyl-CoA oxidase (rxn09477_c0), EC 1.3.3.6
   O2 + Myristoyl-CoA => H2O2 + (2E)-Tetradecenoyl-CoA  (cytosol)
   Genes: FNNN01000041_1_5

6. acyl-CoA oxidase (dodecanoyl-CoA), peroxisomal (rxn09478_c0), EC 1.3.3.6
   O2 + Lauroyl-CoA => H2O2 + (2E)-Dodecenoyl-CoA  (cytosol)
   Genes: FNNN01000041_1_5

7. acyl-CoA oxidase (decanoyl-CoA), peroxisomal (rxn09479_c0), EC 1.3.3.6
   O2 + Decanoyl-CoA => H2O2 + (2E)-Decenoyl-CoA  (cytosol)
   Genes: FNNN01000041_1_5